A KEGG organism pathway
Organism: Listeria monocytogenes Lm60 (serotype 1/2a) (Prokaryotes > Bacteria > Bacilli > Listeria)
Derived from the reference map by orthology, which does not show that the pathway is active here.

## Genes
  IJ09_11550: NADH dehydrogenase [K03885; EC 1.6.5.9]
  IJ09_12865: NADH dehydrogenase [K03885; EC 1.6.5.9]
  IJ09_14925: protoheme IX farnesyltransferase [K02257; EC 2.5.1.141]
  IJ09_14920: heme [K02259; EC 1.17.99.9]
  IJ09_10325: quinol oxidase subunit 4 [K02829; EC 7.1.1.5]
  IJ09_10330: cytochrome O ubiquinol oxidase [K02828; EC 7.1.1.5]
  IJ09_10335: quinol oxidase subunit 1 [K02827; EC 7.1.1.5]
  IJ09_10340: quinol oxidase subunit 2 [K02826; EC 7.1.1.5]
  IJ09_11115: cytochrome [K00425; EC 7.1.1.7]
  ubiquinol: oxidase subunit I [K00425; EC 7.1.1.7]
  IJ09_11120: cytochrome d ubiquinol oxidase subunit 2 [K00426; EC 7.1.1.7]
  IJ09_09915: ATP synthase F0F1 subunit alpha [K02111; EC 7.1.2.2, 7.2.2.1]
  IJ09_12150: ATP F0F1 synthase subunit alpha [K02111; EC 7.1.2.2, 7.2.2.1]
  IJ09_09905: ATP synthase F0F1 subunit beta [K02112; EC 7.1.2.2, 7.2.2.1]
  IJ09_12160: ATP F0F1 synthase subunit beta [K02112; EC 7.1.2.2, 7.2.2.1]
  IJ09_09910: ATP synthase F1 subunit gamma [K02115]
  IJ09_12155: ATP synthase F0F1 subunit gamma [K02115]
  IJ09_09920: ATP synthase F1 subunit delta [K02113]
  IJ09_12145: ATP synthase F0F1 subunit delta [K02113]
  IJ09_12165: ATP synthase F0F1 subunit epsilon [K02114]
  IJ09_12130: ATP synthase subunit a [K02108]
  IJ09_12140: ATP synthase F0F1 subunit [K02109]
  IJ09_09925: ATP F0F1 synthase subunit

Name of this pathway: Oxidative phosphorylation - Listeria monocytogenes Lm60 (serotype 1/2a)
KEGG pathway lmom00190
Class: Metabolism > Energy metabolism

## Modules complete in this genome
  Cytochrome aa3-600 menaquinol oxidase (M00416)
  F-type ATPase, prokaryotes and chloroplasts (M00157)
